# Cardiolipin Biosynthesis CL(15:1(11Z)/15:1(11Z)/16:1(9Z)/26:1(9Z)) (PW011871)

Organism: Saccharomyces cerevisiae S288C
Source: YMDB

## Proteins
Probable 1-acyl-sn-glycerol-3-phosphate acyltransferase (SLC1, YDL052C, P33333); Glycerol-3-phosphate O-acyltransferase 1 (GPT1, YBL011W, P32784); Glycerol-3-phosphate O-acyltransferase 2 (GPT2, YKR067W, P36148); Lysophospholipid acyltransferase (ALE1, YOR175C, Q08548); CDP-diacylglycerol--glycerol-3-phosphate 3-phosphatidyltransferase (PGS1, YCL004W, P25578); Phosphatidate cytidylyltransferase (CDS1, YBR029C, P38221); Cardiolipin synthase (CRD1, YDL142C, Q07560); Lipase 5 (TGL5, YOR081C, Q12043); Lipase 4 (TGL4, YKR089C, P36165); Phosphatidylglycerophosphatase GEP4, mitochondrial (GEP4, YHR100C, P38812); Taz1p (N1NWI7); Cld1p (N1P9W4); Mitochondrial distribution and morphology protein 35 (MDM35, YKL053C-A, O60200); Mitochondrial distribution and morphology protein 10 (MDM10, YAL010C, P18409); Maintenance of mitochondrial morphology protein 1 (MMM1, YLL006W, P41800); Mitochondrial distribution and morphology protein 34 (MDM34, YGL219C, P53083); Phosphatidate cytidylyltransferase, mitochondrial (TAM41, YGR046W, P53230); Protein UPS1, mitochondrial (UPS1, YLR193C, Q05776); Lysophosphatidic acid:oleoyl-CoA acyltransferase 1 (LOA1, YPR139C, Q06508); Mitochondrial distribution and morphology protein 12 (MDM12, YOL009C, Q92328)

## Metabolites
Coenzyme A; Glycerol 3-phosphate; Pyrophosphate; LPA(16:0/0:0); Cytidine triphosphate; Palmityl-CoA; Dihydroxyacetone phosphate; Cytidine monophosphate; NADPH; NADP; hexadec-2-enoyl-CoA; palmitoyl-CoA; hydron; water; phosphate; PA(16:0/16:1(9Z)); CL(15:1(11Z)/15:1(11Z)/16:1(9Z)/26:1(9Z)); 1-MLCL(0:0/16:0/16:0/16:0); 2-MLCL(16:0/16:0/16:0/0:0); CDP-DG(15:1(11Z)/15:1(11Z)); CDP-DG(16:1(9Z)/26:1(9Z)); PA(15:1(11Z)/15:1(11Z)); PGP(15:1(11Z)/15:1(11Z)); PG(15:1(11Z)/15:1(11Z)); Glycerone phosphate

## Reactions of these enzymes among the pathway's metabolites
1. PA(15:1(11Z)/15:1(11Z)) + Hydrogen Ion + Cytidine triphosphate => Pyrophosphate + CDP-DG(15:1(11Z)/15:1(11Z)); enzyme: Phosphatidate cytidylyltransferase (CDS1), Phosphatidate cytidylyltransferase, mitochondrial (TAM41)
2. CDP-DG(15:1(11Z)/15:1(11Z)) + Glycerol 3-phosphate => PGP(15:1(11Z)/15:1(11Z)) + Hydrogen Ion + Cytidine monophosphate; enzyme: CDP-diacylglycerol--glycerol-3-phosphate 3-phosphatidyltransferase (PGS1)
3. PGP(15:1(11Z)/15:1(11Z)) + Water => Phosphate + PG(15:1(11Z)/15:1(11Z)); enzyme: Phosphatidylglycerophosphatase GEP4, mitochondrial (GEP4)
4. PG(15:1(11Z)/15:1(11Z)) + CDP-DG(16:1(9Z)/26:1(9Z)) => Cytidine monophosphate + Hydrogen Ion + CL(15:1(11Z)/15:1(11Z)/16:1(9Z)/26:1(9Z)); enzyme: Cardiolipin synthase (CRD1)
5. CL(15:1(11Z)/15:1(11Z)/16:1(9Z)/26:1(9Z)) => 1-MLCL(0:0/16:0/16:0/16:0); enzyme: Cld1p (N1P9W4)
6. 2-MLCL(16:0/16:0/16:0/0:0) => CL(15:1(11Z)/15:1(11Z)/16:1(9Z)/26:1(9Z)); enzyme: Taz1p (N1NWI7)